S66_minglc_871_04-11-2021 (andreas-wagner-uzh/community-assembly-2022): Phenylalanine, tyrosine and tryptophan biosynthesis
Organism: an organism or community that the file does not name
7 reactions.
The model file names no subsystems; reactions are grouped by the subsystem or pathway that their identifiers have in BiGG, VMH, KEGG or MetaCyc, so a group may be only a fragment of its pathway.

- Pyrroloquinoline-quinone + skm ⇌ PQQH2 + 3dhsk in the cytosol. Shikimate:pyrroloquinoline-quinone 5-oxidoreductase, no gene assigned.
- NAD + skm ⇌ NADH + H+ + 3dhsk in the cytosol. shikimate:NAD+ 3-oxidoreductase, no gene assigned.
- NH3 + chor → H2O + Pyruvate + anth in the cytosol. Chorismate pyruvate-lyase (amino-accepting), no gene assigned.
- 2-Oxoglutarate + Pretyrosine ⇌ L-Glutamate + pphn in the cytosol. L-arogenate:2-oxoglutarate aminotransferase, no gene assigned.
- L-Aspartate + pphn → Oxaloacetate + Pretyrosine in the cytosol. L-Aspartate:2-oxoglutarate aminotransferase, no gene assigned.
- NAD + Pretyrosine → NADH + CO2 + H+ + L-Tyrosine in the cytosol. L-arogenate:NAD+ oxidoreductase, no gene assigned.
- NADP + Pretyrosine → NADPH + CO2 + H+ + L-Tyrosine in the cytosol. L-arogenate:NAD+ oxidoreductase, no gene assigned.